One subsystem of Path2Models BMID000000142182, a genome-scale metabolic model of Mesorhizobium australicum (strain LMG 24608 / HAMBI 3006 / WSM2073): 3 reactions and 1 gene.
The model assigns no subsystems; reactions are grouped by the KEGG pathway of their KEGG reaction, so a group may be only a fragment of its pathway. Arrows are two-way because the pipeline did not curate directions.

1. Donor:hydrogen-peroxide oxidoreductase, EC 1.11.1.21, 1.11.1.7
   4-hydroxycinnamyl alcohol ⇌ p-hydroxyphenyl lignin  (intracellular)
   Genes: katG

2. Donor:hydrogen-peroxide oxidoreductase, EC 1.11.1.21, 1.11.1.7
   coniferol ⇌ guaiacyl lignin  (intracellular)
   Genes: katG

3. Donor:hydrogen-peroxide oxidoreductase, EC 1.11.1.21, 1.11.1.7
   sinapyl alcohol ⇌ syringal lignin  (intracellular)
   Genes: katG

Subsystem: Phenylpropanoid biosynthesis